Pathway: Chlorocyclohexane and chlorobenzene degradation - Mycobacterium avium subsp. paratuberculosis E93
KEGG pathway mavu00361
Organism: Mycobacterium avium subsp. paratuberculosis E93 (Prokaryotes > Bacteria > Actinomycetota > Mycobacterium)
Derived from the reference map by orthology, which does not show that the pathway is active here.
Class: Metabolism > Xenobiotics biodegradation and metabolism

## Reactions
  1,3,4,6-Tetrachloro-1,4-cyclohexadiene => 2,4,5-Trichloro-2,5-cyclohexadiene-1-ol. 1,3,4,6-Tetrachloro-1,4-cyclohexadiene + H2O <=> 2,4,5-Trichloro-2,5-cyclohexadiene-1-ol + Hydrochloric acid (R05369, EC 3.8.1.5). Catalysed by haloalkane dehalogenase: RE97_17545, RE97_08840.
  2,4,5-Trichloro-2,5-cyclohexadiene-1-ol => 2,5-Dichloro-2,5-cyclohexadiene-1,4-diol. 2,4,5-Trichloro-2,5-cyclohexadiene-1-ol + H2O <=> 2,5-Dichloro-2,5-cyclohexadiene-1,4-diol + Hydrochloric acid (R05370, EC 3.8.1.5). Catalysed by haloalkane dehalogenase: RE97_17545, RE97_08840.
  2,5-Dichloro-carboxymethylenebut-2-en-4-olide => 2,5-Dichloro-4-oxohex-2-enedioate. 2,5-Dichloro-carboxymethylenebut-2-en-4-olide + H2O <=> 2,5-Dichloro-4-oxohex-2-enedioate (R06835, EC 3.1.1.45). Catalysed by carboxymethylenebutenolidase: RE97_04610, RE97_10100.
  Chloroacetic acid => Glycolate. Chloroacetic acid + H2O <=> Glycolate + Hydrochloric acid (R05287, EC 3.8.1.2). Catalysed by 2-haloacid dehalogenase: RE97_10490.
  cis-2-Chloro-4-carboxymethylenebut-2-en-1,4-olide => 2-Chloromaleylacetate. cis-2-Chloro-4-carboxymethylenebut-2-en-1,4-olide + H2O <=> 2-Chloromaleylacetate (R05511, EC 3.1.1.45). Catalysed by carboxymethylenebutenolidase: RE97_04610, RE97_10100.
  trans-4-Carboxymethylenebut-2-en-4-olide => 2-Maleylacetate. trans-4-Carboxymethylenebut-2-en-4-olide + H2O <=> 2-Maleylacetate (R06838, EC 3.1.1.45). Catalysed by carboxymethylenebutenolidase: RE97_04610, RE97_10100.
  2,4-Dichlorophenoxyacetate => 2,4-Dichlorophenol. 2,4-Dichlorophenoxyacetate + 2-Oxoglutarate + Oxygen <=> 2,4-Dichlorophenol + Glyoxylate + Succinate + CO2 (R05419, EC 1.14.11.-). Catalysed by 2,4-dichlorophenoxyacetate dioxygenase: RE97_18095.
  4-Chlorophenoxyacetate => 4-Chlorophenol. 4-Chlorophenoxyacetate + 2-Oxoglutarate + Oxygen <=> 4-Chlorophenol + Glyoxylate + Succinate + CO2 (R05493, EC 1.14.11.-). Catalysed by 2,4-dichlorophenoxyacetate dioxygenase: RE97_18095.
  cis-4-Carboxymethylenebut-2-en-4-olide => 2-Maleylacetate. cis-4-Carboxymethylenebut-2-en-4-olide + H2O <=> 2-Maleylacetate (R03893, EC 3.1.1.45). Catalysed by carboxymethylenebutenolidase: RE97_04610, RE97_10100.
  Protoanemonin => cis-Acetylacrylate. Protoanemonin + H2O <=> cis-Acetylacrylate (R05510, EC 3.1.1.45). Catalysed by carboxymethylenebutenolidase: RE97_04610, RE97_10100.
  beta-1,2,3,4,5,6-Hexachlorocyclohexane => beta-2,3,4,5,6-Pentachlorocyclohexanol. beta-1,2,3,4,5,6-Hexachlorocyclohexane + H2O <=> beta-2,3,4,5,6-Pentachlorocyclohexanol + Hydrochloric acid (R07669, EC 3.8.1.5). Catalysed by haloalkane dehalogenase: RE97_17545, RE97_08840.
  beta-2,3,4,5,6-Pentachlorocyclohexanol => beta-2,3,5,6-Tetrachloro-1,4-cyclohexanediol. beta-2,3,4,5,6-Pentachlorocyclohexanol + H2O <=> beta-2,3,5,6-Tetrachloro-1,4-cyclohexanediol + Hydrochloric acid (R07670, EC 3.8.1.5). Catalysed by haloalkane dehalogenase: RE97_17545, RE97_08840.
  2,3,5-Trichlorodienelactone => 2,3,5-Trichloromaleylacetate. 2,3,5-Trichlorodienelactone + H2O <=> 2,3,5-Trichloromaleylacetate (R09136, EC 3.1.1.45). Catalysed by carboxymethylenebutenolidase: RE97_04610, RE97_10100.
